Reactions with no subsystem in an organism or community that the file does not name (part 18 of 112)
Subsystem of pcSecKmarx (edkerk/pcSecYeastSpecies), a genome-scale metabolic model of an organism or community that the file does not name. It holds 17112 reactions and 738 genes.

- KLMA_10311_OG_M1_M9_misf -> KLMA_10311_OG_M1_M9_misf_G1 in the endoplasmic reticulum. KLMA 10311 OG M1 M9 ERAD2B, no gene assigned.
- KLMA_10311_OG_M1_M9_misf_G3 -> KLMA_10311_OG_M1_M9_misf_G4 in the endoplasmic reticulum. KLMA 10311 OG M1 M9 GPImisfoldII, no gene assigned.
- KLMA_10311_OG_M1_M9_misf_G4 -> KLMA_10311_OG_M1_M9_misf_G5 in the endoplasmic reticulum. KLMA_10311_OG_M1_M9_Survaliancecplx formation of misfoled protein_Yos9p_Hrd3p_Hrd1p_Usa1p_Der1p, no gene assigned.
- KLMA 10311 misfolding -> KLMA 10311 subunit in the cytoplasm. KLMA_10311_degradation_misfolding_c, no gene assigned.
- 638 ATP + 638 H2O + KLMA 10311 subunit -> 638 H+ + 638 ADP + 638 phosphate + 35 L-glycine + 37 L-serine + 20 L-glutamate + 13 L-glutamine + 17 L-aspartate + 28 L-alanine + 15 L-asparagine + 13 L-arginine + 32 L-threonine + 11 L-cysteine + 3 L-tryptophan + 9 L-methionine + 69 L-leucine + 34 L-valine + 43 L-isoleucine + 21 L-lysine + 22 L-proline + 8 L-histidine + 37 L-phenylalanine + 25 L-tyrosine in the cytoplasm. r_KLMA_10311_subunit_degradation, no gene assigned.
- KLMA_10311_OG_M1_M9_misf -> KLMA_10311_OG_M1_M9_misf2 in the endoplasmic reticulum. KLMA 10311 OG M1 M9 cycle accumulation, no gene assigned.
- GDP-alpha-D-mannose[Golgi] + KLMA 10311 OG M1 M8[Golgi] -> GDP[Golgi] + KLMA 10311 OG M1 M8 GNG G1[Golgi] in the Golgi. KLMA 10311 OG M1 M8 GLNG Golgi N linked glycosylation I sec Och1p complex, no gene assigned.
- GDP-alpha-D-mannose[Golgi] + KLMA 10311 OG M1 M8 GNG G1[Golgi] -> GDP[Golgi] + KLMA 10311 OG M1 M8 GNG G2[Golgi] in the Golgi. KLMA 10311 OG M1 M8 GLNG Golgi N linked glycosylation II sec MPOLI complex, no gene assigned.
- 7.8 GDP-alpha-D-mannose[Golgi] + KLMA 10311 OG M1 M8 GNG G2[Golgi] -> 7.8 GDP[Golgi] + KLMA 10311 OG M1 M8 GNG G3[Golgi] in the Golgi. KLMA 10311 OG M1 M8 GLNG Golgi N linked glycosylation III sec MPoLII complex, no gene assigned.
- GDP-alpha-D-mannose[Golgi] + KLMA 10311 OG M1 M8 GNG G3[Golgi] -> GDP[Golgi] + KLMA 10311 OG M1 M8 GNG G4[Golgi] in the Golgi. KLMA 10311 OG M1 M8 GLNG Golgi N linked glycosylation II sec Mnn1p Mnn2p Mnn5p complex, no gene assigned.
- 3 GDP-alpha-D-mannose[Golgi] + KLMA 10311 OG M1 M8 GNG G4[Golgi] -> 3 GDP[Golgi] + KLMA 10311 OG M1 M8 GNG G4 GOG G1[Golgi] in the Golgi. KLMA 10311 OG M1 M8 GNG G4 GLOG Golgi O linked manosylation I sec Kre2p ktr1p ktr3p complex, no gene assigned.
- 2 GDP-alpha-D-mannose[Golgi] + KLMA 10311 OG M1 M8 GNG G4 GOG G1[Golgi] -> 2 GDP[Golgi] + KLMA 10311 OG M1 M8 GNG G4 GOG G2[Golgi] in the Golgi. KLMA 10311 OG M1 M8 GNG G4 GLOG Golgi O linked manosylation II sec Mnn1p complex, no gene assigned.
- KLMA 10311 OG M1 M8 GNG G4 GOG G2[Golgi] -> KLMA 10311 OG M1 M8 GNG G4 GOG G2 mature[Golgi] in the Golgi. KLMA_10311_OG_M1_M8_GNG_G4_GOG_G2 Mature, no gene assigned.
- KLMA 10336 peptide -> KLMA 10336 folding in the mitochondrion. KLMA_10336 folding into m, no gene assigned.
- KLMA 10336 folding -> KLMA 10336 misfolding in the mitochondrion. KLMA_10336 Misfolding, no gene assigned.
- KLMA 10336 misfolding -> KLMA 10336 subunit in the mitochondrion. KLMA_10336 Misfolding, no gene assigned.
- KLMA_10342_misf -> KLMA_10342_misf_G1 in the endoplasmic reticulum. KLMA_10342_ERAD2B, no gene assigned.
- KLMA_10342_misf_G1 -> KLMA_10342_misf_G2 in the endoplasmic reticulum. KLMA_10342_ER no real function3, no gene assigned.
- KLMA_10342_misf_G2 -> KLMA_10342_misf_G3 in the endoplasmic reticulum. KLMA_10342_ER no real function4, no gene assigned.
- KLMA_10342_misf_G3 -> KLMA_10342_misf_G4 in the endoplasmic reticulum. KLMA 10342 GPImisfoldII, no gene assigned.
- KLMA_10342_misf_G4 -> KLMA_10342_misf_G5 in the endoplasmic reticulum. KLMA 10342 sec Cue1p Ubc6p Ubc7p Hrd1p Hrd3p Der1p complex, no gene assigned.
- KLMA_10342_misf_G4 -> KLMA_10342_misf_G5 in the endoplasmic reticulum. KLMA_10342_ERADM2_sec_Cue1p_Ubc6p_Ubc7p_Doa10p_complex, no gene assigned.
- KLMA 10342 misf G6 -> KLMA 10342 misfolding in the cytoplasm. KLMA 10342 ERAD sec Dsk2p Rad23p Uba1p complex, no gene assigned.
- KLMA 10342 misfolding -> KLMA 10342 subunit in the cytoplasm. KLMA_10342_degradation_misfolding_c, no gene assigned.
- 527 ATP + 527 H2O + KLMA 10342 subunit -> 527 H+ + 527 ADP + 527 phosphate + 28 L-glycine + 24 L-serine + 17 L-glutamate + 8 L-glutamine + 20 L-aspartate + 24 L-alanine + 7 L-asparagine + 21 L-arginine + 23 L-threonine + 10 L-cysteine + 8 L-tryptophan + 11 L-methionine + 39 L-leucine + 25 L-valine + 43 L-isoleucine + 17 L-lysine + 22 L-proline + 16 L-histidine + 23 L-phenylalanine + 21 L-tyrosine in the cytoplasm. r_KLMA_10342_subunit_degradation, no gene assigned.
- KLMA_10342_misf -> KLMA_10342_misf2 in the endoplasmic reticulum. KLMA_10342_cycle_accumulation, no gene assigned.
- KLMA_10342[Golgi] -> KLMA 10342 mature[Golgi] in the Golgi. KLMA_10342 Mature, no gene assigned.
- KLMA_10342_mature -> KLMA_10342_folding in the endoplasmic reticulum. KLMA_10342_mature_GLER3_final demand, no gene assigned.
- KLMA_10350_M9_misf -> KLMA_10350_M9_misf_G1 in the endoplasmic reticulum. KLMA 10350 M9 ERAD2B, no gene assigned.
- KLMA_10350_M9_misf_G3 -> KLMA_10350_M9_misf_G4 in the endoplasmic reticulum. KLMA 10350 M9 GPImisfoldII, no gene assigned.
- KLMA_10350_M9_misf_G4 -> KLMA_10350_M9_misf_G5 in the endoplasmic reticulum. KLMA_10350_M9_Survaliancecplx formation of misfoled protein_Yos9p_Hrd3p_Hrd1p_Usa1p_Der1p, no gene assigned.
- KLMA 10350 misfolding -> KLMA 10350 subunit in the cytoplasm. KLMA_10350_degradation_misfolding_c, no gene assigned.
- 521 ATP + 521 H2O + KLMA 10350 subunit -> 521 H+ + 521 ADP + 521 phosphate + 18 L-glycine + 33 L-serine + 33 L-glutamate + 11 L-glutamine + 31 L-aspartate + 13 L-alanine + 22 L-asparagine + 25 L-arginine + 14 L-threonine + 8 L-cysteine + 10 L-tryptophan + 10 L-methionine + 32 L-leucine + 21 L-valine + 18 L-isoleucine + 20 L-lysine + 17 L-proline + 9 L-histidine + 30 L-phenylalanine + 27 L-tyrosine in the cytoplasm. r_KLMA_10350_subunit_degradation, no gene assigned.
- KLMA_10350_M9_misf -> KLMA_10350_M9_misf2 in the endoplasmic reticulum. KLMA 10350 M9 cycle accumulation, no gene assigned.
- 3 GDP-alpha-D-mannose[Golgi] + KLMA 10350 M8[Golgi] -> 3 GDP[Golgi] + KLMA 10350 M8 GNG G1[Golgi] in the Golgi. KLMA 10350 M8 GLNG Golgi N linked glycosylation I sec Och1p complex, no gene assigned.
- 3 GDP-alpha-D-mannose[Golgi] + KLMA 10350 M8 GNG G1[Golgi] -> 3 GDP[Golgi] + KLMA 10350 M8 GNG G2[Golgi] in the Golgi. KLMA 10350 M8 GLNG Golgi N linked glycosylation II sec MPOLI complex, no gene assigned.
- 23.4 GDP-alpha-D-mannose[Golgi] + KLMA 10350 M8 GNG G2[Golgi] -> 23.4 GDP[Golgi] + KLMA 10350 M8 GNG G3[Golgi] in the Golgi. KLMA 10350 M8 GLNG Golgi N linked glycosylation III sec MPoLII complex, no gene assigned.
- 3 GDP-alpha-D-mannose[Golgi] + KLMA 10350 M8 GNG G3[Golgi] -> 3 GDP[Golgi] + KLMA 10350 M8 GNG G4[Golgi] in the Golgi. KLMA 10350 M8 GLNG Golgi N linked glycosylation II sec Mnn1p Mnn2p Mnn5p complex, no gene assigned.
- KLMA 10350 M8 GNG G4[Golgi] -> KLMA 10350 M8 GNG G4 mature[Golgi] in the Golgi. KLMA_10350_M8_GNG_G4 Mature, no gene assigned.
- KLMA 10350 M8 GNG G4 mature[Golgi] -> KLMA 10350 folding[Golgi] in the Golgi. KLMA 10350 M8 GNG G4 mature transportFromGolgiToOthercompartment, no gene assigned.
- KLMA_10353_misf -> KLMA_10353_misf_G1 in the endoplasmic reticulum. KLMA_10353_ERAD2B, no gene assigned.
- KLMA_10353_misf_G1 -> KLMA_10353_misf_G2 in the endoplasmic reticulum. KLMA_10353_ER no real function3, no gene assigned.
- KLMA_10353_misf_G2 -> KLMA_10353_misf_G3 in the endoplasmic reticulum. KLMA_10353_ER no real function4, no gene assigned.
- KLMA_10353_misf_G3 -> KLMA_10353_misf_G4 in the endoplasmic reticulum. KLMA 10353 GPImisfoldII, no gene assigned.
- KLMA_10353_misf_G4 -> KLMA_10353_misf_G5 in the endoplasmic reticulum. KLMA_10353_Survaliancecplx formation of misfoled protein_Yos9p_Hrd3p_Hrd1p_Usa1p_Der1p, no gene assigned.
- KLMA 10353 misf G6 -> KLMA 10353 misfolding in the cytoplasm. KLMA 10353 ERAD sec Dsk2p Rad23p Uba1p complex, no gene assigned.
- KLMA 10353 misfolding -> KLMA 10353 subunit in the cytoplasm. KLMA_10353_degradation_misfolding_c, no gene assigned.
- 172 ATP + 172 H2O + KLMA 10353 subunit -> 172 H+ + 172 ADP + 172 phosphate + 20 L-glycine + 4 L-serine + 4 L-glutamate + 4 L-glutamine + 2 L-aspartate + 18 L-alanine + 4 L-asparagine + 9 L-arginine + 4 L-threonine + 4 L-cysteine + 5 L-tryptophan + 5 L-methionine + 7 L-leucine + 11 L-valine + 8 L-isoleucine + 6 L-lysine + 8 L-proline + 2 L-histidine + 8 L-phenylalanine + L-tyrosine in the cytoplasm. r_KLMA_10353_subunit_degradation, no gene assigned.
- KLMA_10353_misf -> KLMA_10353_misf2 in the endoplasmic reticulum. KLMA_10353_cycle_accumulation, no gene assigned.
- KLMA_10353[Golgi] -> KLMA 10353 mature[Golgi] in the Golgi. KLMA_10353 Mature, no gene assigned.
- KLMA_10370_OG_M1_M9_misf -> KLMA_10370_OG_M1_M9_misf_G1 in the endoplasmic reticulum. KLMA 10370 OG M1 M9 ERAD2B, no gene assigned.
- KLMA_10370_OG_M1_M9_misf_G3 -> KLMA_10370_OG_M1_M9_misf_G4 in the endoplasmic reticulum. KLMA 10370 OG M1 M9 GPImisfoldII, no gene assigned.
- KLMA_10370_OG_M1_M9_misf_G4 -> KLMA_10370_OG_M1_M9_misf_G5 in the endoplasmic reticulum. KLMA_10370_OG_M1_M9_Survaliancecplx formation of misfoled protein_Yos9p_Hrd3p_Hrd1p_Usa1p_Der1p, no gene assigned.
- KLMA 10370 misfolding -> KLMA 10370 subunit in the cytoplasm. KLMA_10370_degradation_misfolding_c, no gene assigned.
- 542 ATP + 542 H2O + KLMA 10370 subunit -> 542 H+ + 542 ADP + 542 phosphate + 30 L-glycine + 40 L-serine + 8 L-glutamate + 14 L-glutamine + 14 L-aspartate + 27 L-alanine + 17 L-asparagine + 14 L-arginine + 25 L-threonine + 9 L-cysteine + 18 L-tryptophan + 12 L-methionine + 43 L-leucine + 26 L-valine + 35 L-isoleucine + 16 L-lysine + 13 L-proline + 11 L-histidine + 28 L-phenylalanine + 18 L-tyrosine in the cytoplasm. r_KLMA_10370_subunit_degradation, no gene assigned.
- KLMA_10370_OG_M1_M9_misf -> KLMA_10370_OG_M1_M9_misf2 in the endoplasmic reticulum. KLMA 10370 OG M1 M9 cycle accumulation, no gene assigned.
- 2 GDP-alpha-D-mannose[Golgi] + KLMA 10370 OG M1 M8[Golgi] -> 2 GDP[Golgi] + KLMA 10370 OG M1 M8 GNG G1[Golgi] in the Golgi. KLMA 10370 OG M1 M8 GLNG Golgi N linked glycosylation I sec Och1p complex, no gene assigned.
- 2 GDP-alpha-D-mannose[Golgi] + KLMA 10370 OG M1 M8 GNG G1[Golgi] -> 2 GDP[Golgi] + KLMA 10370 OG M1 M8 GNG G2[Golgi] in the Golgi. KLMA 10370 OG M1 M8 GLNG Golgi N linked glycosylation II sec MPOLI complex, no gene assigned.
- 15.6 GDP-alpha-D-mannose[Golgi] + KLMA 10370 OG M1 M8 GNG G2[Golgi] -> 15.6 GDP[Golgi] + KLMA 10370 OG M1 M8 GNG G3[Golgi] in the Golgi. KLMA 10370 OG M1 M8 GLNG Golgi N linked glycosylation III sec MPoLII complex, no gene assigned.
- 2 GDP-alpha-D-mannose[Golgi] + KLMA 10370 OG M1 M8 GNG G3[Golgi] -> 2 GDP[Golgi] + KLMA 10370 OG M1 M8 GNG G4[Golgi] in the Golgi. KLMA 10370 OG M1 M8 GLNG Golgi N linked glycosylation II sec Mnn1p Mnn2p Mnn5p complex, no gene assigned.
- 3 GDP-alpha-D-mannose[Golgi] + KLMA 10370 OG M1 M8 GNG G4[Golgi] -> 3 GDP[Golgi] + KLMA 10370 OG M1 M8 GNG G4 GOG G1[Golgi] in the Golgi. KLMA 10370 OG M1 M8 GNG G4 GLOG Golgi O linked manosylation I sec Kre2p ktr1p ktr3p complex, no gene assigned.
- 2 GDP-alpha-D-mannose[Golgi] + KLMA 10370 OG M1 M8 GNG G4 GOG G1[Golgi] -> 2 GDP[Golgi] + KLMA 10370 OG M1 M8 GNG G4 GOG G2[Golgi] in the Golgi. KLMA 10370 OG M1 M8 GNG G4 GLOG Golgi O linked manosylation II sec Mnn1p complex, no gene assigned.
- KLMA 10370 OG M1 M8 GNG G4 GOG G2[Golgi] -> KLMA 10370 OG M1 M8 GNG G4 GOG G2 mature[Golgi] in the Golgi. KLMA_10370_OG_M1_M8_GNG_G4_GOG_G2 Mature, no gene assigned.
- KLMA 10383 peptide -> KLMA 10383 folding in the nucleus. KLMA_10383 folding into n, no gene assigned.
- KLMA 10383 folding -> KLMA 10383 misfolding in the nucleus. KLMA_10383 Misfolding, no gene assigned.
- KLMA 10383 misfolding -> KLMA 10383 subunit in the nucleus. KLMA_10383 Misfolding, no gene assigned.
- KLMA_10386_misf -> KLMA_10386_misf_G1 in the endoplasmic reticulum. KLMA_10386_ERAD2B, no gene assigned.
- KLMA_10386_misf_G1 -> KLMA_10386_misf_G2 in the endoplasmic reticulum. KLMA_10386_ER no real function3, no gene assigned.
- KLMA_10386_misf_G2 -> KLMA_10386_misf_G3 in the endoplasmic reticulum. KLMA_10386_ER no real function4, no gene assigned.
- KLMA_10386_misf_G3 -> KLMA_10386_misf_G4 in the endoplasmic reticulum. KLMA 10386 GPImisfoldII, no gene assigned.
- KLMA_10386_misf_G4 -> KLMA_10386_misf_G5 in the endoplasmic reticulum. KLMA_10386_Survaliancecplx formation of misfoled protein_Yos9p_Hrd3p_Hrd1p_Usa1p_Der1p, no gene assigned.
- KLMA 10386 misf G6 -> KLMA 10386 misfolding in the cytoplasm. KLMA 10386 ERAD sec Dsk2p Rad23p Uba1p complex, no gene assigned.
- KLMA 10386 misfolding -> KLMA 10386 subunit in the cytoplasm. KLMA_10386_degradation_misfolding_c, no gene assigned.
- 718 ATP + 718 H2O + KLMA 10386 subunit -> 718 H+ + 718 ADP + 718 phosphate + 35 L-glycine + 57 L-serine + 21 L-glutamate + 9 L-glutamine + 14 L-aspartate + 26 L-alanine + 26 L-asparagine + 21 L-arginine + 31 L-threonine + 8 L-cysteine + 9 L-tryptophan + 26 L-methionine + 72 L-leucine + 42 L-valine + 51 L-isoleucine + 22 L-lysine + 19 L-proline + 7 L-histidine + 34 L-phenylalanine + 24 L-tyrosine in the cytoplasm. r_KLMA_10386_subunit_degradation, no gene assigned.
- KLMA_10386_misf -> KLMA_10386_misf2 in the endoplasmic reticulum. KLMA_10386_cycle_accumulation, no gene assigned.
- KLMA_10386[Golgi] -> KLMA 10386 mature[Golgi] in the Golgi. KLMA_10386 Mature, no gene assigned.
- KLMA_10394_misf -> KLMA_10394_misf_G1 in the endoplasmic reticulum. KLMA_10394_ERAD2B, no gene assigned.
- KLMA_10394_misf_G1 -> KLMA_10394_misf_G2 in the endoplasmic reticulum. KLMA_10394_ER no real function3, no gene assigned.
- KLMA_10394_misf_G2 -> KLMA_10394_misf_G3 in the endoplasmic reticulum. KLMA_10394_ER no real function4, no gene assigned.
- KLMA_10394_misf_G3 -> KLMA_10394_misf_G4 in the endoplasmic reticulum. KLMA 10394 GPImisfoldII, no gene assigned.
- KLMA_10394_misf_G4 -> KLMA_10394_misf_G5 in the endoplasmic reticulum. KLMA_10394_Survaliancecplx formation of misfoled protein_Yos9p_Hrd3p_Hrd1p_Usa1p_Der1p, no gene assigned.
- KLMA 10394 misf G6 -> KLMA 10394 misfolding in the cytoplasm. KLMA 10394 ERAD sec Dsk2p Rad23p Uba1p complex, no gene assigned.
- KLMA 10394 misfolding -> KLMA 10394 subunit in the cytoplasm. KLMA_10394_degradation_misfolding_c, no gene assigned.
- 767 ATP + 767 H2O + KLMA 10394 subunit -> 767 H+ + 767 ADP + 767 phosphate + 56 L-glycine + 46 L-serine + 22 L-glutamate + 14 L-glutamine + 19 L-aspartate + 66 L-alanine + 18 L-asparagine + 22 L-arginine + 25 L-threonine + 9 L-cysteine + 14 L-tryptophan + 13 L-methionine + 56 L-leucine + 43 L-valine + 50 L-isoleucine + 29 L-lysine + 22 L-proline + 4 L-histidine + 43 L-phenylalanine + 20 L-tyrosine in the cytoplasm. r_KLMA_10394_subunit_degradation, no gene assigned.
- KLMA_10394_misf -> KLMA_10394_misf2 in the endoplasmic reticulum. KLMA_10394_cycle_accumulation, no gene assigned.
- KLMA_10394[Golgi] -> KLMA 10394 mature[Golgi] in the Golgi. KLMA_10394 Mature, no gene assigned.
- KLMA_10402_misf -> KLMA_10402_misf_G1 in the endoplasmic reticulum. KLMA_10402_ERAD2B, no gene assigned.
- KLMA_10402_misf_G1 -> KLMA_10402_misf_G2 in the endoplasmic reticulum. KLMA_10402_ER no real function3, no gene assigned.
- KLMA_10402_misf_G2 -> KLMA_10402_misf_G3 in the endoplasmic reticulum. KLMA_10402_ER no real function4, no gene assigned.
- KLMA_10402_misf_G3 -> KLMA_10402_misf_G4 in the endoplasmic reticulum. KLMA 10402 GPImisfoldII, no gene assigned.
- KLMA_10402_misf_G4 -> KLMA_10402_misf_G5 in the endoplasmic reticulum. KLMA_10402_Survaliancecplx formation of misfoled protein_Yos9p_Hrd3p_Hrd1p_Usa1p_Der1p, no gene assigned.
- KLMA 10402 misf G6 -> KLMA 10402 misfolding in the cytoplasm. KLMA 10402 ERAD sec Dsk2p Rad23p Uba1p complex, no gene assigned.
- KLMA 10402 misfolding -> KLMA 10402 subunit in the cytoplasm. KLMA_10402_degradation_misfolding_c, no gene assigned.
- 1004 ATP + 1004 H2O + KLMA 10402 subunit -> 1004 H+ + 1004 ADP + 1004 phosphate + 41 L-glycine + 85 L-serine + 47 L-glutamate + 28 L-glutamine + 38 L-aspartate + 37 L-alanine + 46 L-asparagine + 41 L-arginine + 45 L-threonine + 8 L-cysteine + 9 L-tryptophan + 16 L-methionine + 76 L-leucine + 45 L-valine + 47 L-isoleucine + 59 L-lysine + 33 L-proline + 17 L-histidine + 32 L-phenylalanine + 24 L-tyrosine in the cytoplasm. r_KLMA_10402_subunit_degradation, no gene assigned.
- KLMA_10402_misf -> KLMA_10402_misf2 in the endoplasmic reticulum. KLMA_10402_cycle_accumulation, no gene assigned.
- KLMA_10402[Golgi] -> KLMA 10402 mature[Golgi] in the Golgi. KLMA_10402 Mature, no gene assigned.
- KLMA 10429 peptide -> KLMA 10429 folding in the mitochondrion. KLMA_10429 folding into m, no gene assigned.
- KLMA 10429 folding -> KLMA 10429 misfolding in the mitochondrion. KLMA_10429 Misfolding, no gene assigned.
- KLMA 10429 misfolding -> KLMA 10429 subunit in the mitochondrion. KLMA_10429 Misfolding, no gene assigned.
- KLMA 10437 peptide -> KLMA 10437 folding in the peroxisome. KLMA_10437 folding into p, no gene assigned.
- KLMA 10437 folding -> KLMA 10437 misfolding in the peroxisome. KLMA_10437 Misfolding, no gene assigned.
- KLMA 10437 misfolding -> KLMA 10437 subunit in the peroxisome. KLMA_10437 Misfolding, no gene assigned.
- KLMA 10439 peptide -> KLMA 10439 folding in the mitochondrion. KLMA_10439 folding into m, no gene assigned.
- KLMA 10439 folding -> KLMA 10439 misfolding in the mitochondrion. KLMA_10439 Misfolding, no gene assigned.
- KLMA 10439 misfolding -> KLMA 10439 subunit in the mitochondrion. KLMA_10439 Misfolding, no gene assigned.
- KLMA_10475_misf -> KLMA_10475_misf_G1 in the endoplasmic reticulum. KLMA_10475_ERAD2B, no gene assigned.
- KLMA_10475_misf_G1 -> KLMA_10475_misf_G2 in the endoplasmic reticulum. KLMA_10475_ER no real function3, no gene assigned.
- KLMA_10475_misf_G2 -> KLMA_10475_misf_G3 in the endoplasmic reticulum. KLMA_10475_ER no real function4, no gene assigned.
- KLMA_10475_misf_G3 -> KLMA_10475_misf_G4 in the endoplasmic reticulum. KLMA 10475 GPImisfoldII, no gene assigned.
- KLMA_10475_misf_G4 -> KLMA_10475_misf_G5 in the endoplasmic reticulum. KLMA_10475_Survaliancecplx formation of misfoled protein_Yos9p_Hrd3p_Hrd1p_Usa1p_Der1p, no gene assigned.
- KLMA 10475 misf G6 -> KLMA 10475 misfolding in the cytoplasm. KLMA 10475 ERAD sec Dsk2p Rad23p Uba1p complex, no gene assigned.
- KLMA 10475 misfolding -> KLMA 10475 subunit in the cytoplasm. KLMA_10475_degradation_misfolding_c, no gene assigned.
- 660 ATP + 660 H2O + KLMA 10475 subunit -> 660 H+ + 660 ADP + 660 phosphate + 42 L-glycine + 43 L-serine + 26 L-glutamate + 11 L-glutamine + 15 L-aspartate + 32 L-alanine + 24 L-asparagine + 16 L-arginine + 22 L-threonine + 15 L-cysteine + 9 L-tryptophan + 20 L-methionine + 51 L-leucine + 41 L-valine + 39 L-isoleucine + 25 L-lysine + 16 L-proline + 6 L-histidine + 31 L-phenylalanine + 25 L-tyrosine in the cytoplasm. r_KLMA_10475_subunit_degradation, no gene assigned.
- KLMA_10475_misf -> KLMA_10475_misf2 in the endoplasmic reticulum. KLMA_10475_cycle_accumulation, no gene assigned.
- KLMA_10475[Golgi] -> KLMA 10475 mature[Golgi] in the Golgi. KLMA_10475 Mature, no gene assigned.
- KLMA 10493 peptide -> KLMA 10493 folding in the mitochondrion. KLMA_10493 folding into m, no gene assigned.
- KLMA 10493 folding -> KLMA 10493 misfolding in the mitochondrion. KLMA_10493 Misfolding, no gene assigned.
- KLMA 10493 misfolding -> KLMA 10493 subunit in the mitochondrion. KLMA_10493 Misfolding, no gene assigned.
- KLMA_10498_M9_misf -> KLMA_10498_M9_misf_G1 in the endoplasmic reticulum. KLMA 10498 M9 ERAD2B, no gene assigned.
- KLMA_10498_M9_misf_G3 -> KLMA_10498_M9_misf_G4 in the endoplasmic reticulum. KLMA 10498 M9 GPImisfoldII, no gene assigned.
- KLMA_10498_M9_misf_G4 -> KLMA_10498_M9_misf_G5 in the endoplasmic reticulum. KLMA 10498 M9 sec Cue1p Ubc6p Ubc7p Hrd1p Hrd3p Der1p complex, no gene assigned.
- KLMA_10498_M9_misf_G4 -> KLMA_10498_M9_misf_G5 in the endoplasmic reticulum. KLMA 10498 M9 ERADM2 sec Cue1p Ubc6p Ubc7p Doa10p complex, no gene assigned.
- KLMA 10498 misfolding -> KLMA 10498 subunit in the cytoplasm. KLMA_10498_degradation_misfolding_c, no gene assigned.
- 691 ATP + 691 H2O + KLMA 10498 subunit -> 691 H+ + 691 ADP + 691 phosphate + 26 L-glycine + 42 L-serine + 36 L-glutamate + 24 L-glutamine + 31 L-aspartate + 42 L-alanine + 22 L-asparagine + 21 L-arginine + 24 L-threonine + 9 L-cysteine + 5 L-tryptophan + 8 L-methionine + 47 L-leucine + 43 L-valine + 36 L-isoleucine + 32 L-lysine + 21 L-proline + 14 L-histidine + 25 L-phenylalanine + 25 L-tyrosine in the cytoplasm. r_KLMA_10498_subunit_degradation, no gene assigned.
- KLMA_10498_M9_misf -> KLMA_10498_M9_misf2 in the endoplasmic reticulum. KLMA 10498 M9 cycle accumulation, no gene assigned.
- 3 GDP-alpha-D-mannose[Golgi] + KLMA 10498 M8[Golgi] -> 3 GDP[Golgi] + KLMA 10498 M8 GNG G1[Golgi] in the Golgi. KLMA 10498 M8 GLNG Golgi N linked glycosylation I sec Och1p complex, no gene assigned.
- 3 GDP-alpha-D-mannose[Golgi] + KLMA 10498 M8 GNG G1[Golgi] -> 3 GDP[Golgi] + KLMA 10498 M8 GNG G2[Golgi] in the Golgi. KLMA 10498 M8 GLNG Golgi N linked glycosylation II sec MPOLI complex, no gene assigned.
- 23.4 GDP-alpha-D-mannose[Golgi] + KLMA 10498 M8 GNG G2[Golgi] -> 23.4 GDP[Golgi] + KLMA 10498 M8 GNG G3[Golgi] in the Golgi. KLMA 10498 M8 GLNG Golgi N linked glycosylation III sec MPoLII complex, no gene assigned.
- 3 GDP-alpha-D-mannose[Golgi] + KLMA 10498 M8 GNG G3[Golgi] -> 3 GDP[Golgi] + KLMA 10498 M8 GNG G4[Golgi] in the Golgi. KLMA 10498 M8 GLNG Golgi N linked glycosylation II sec Mnn1p Mnn2p Mnn5p complex, no gene assigned.
- KLMA 10498 M8 GNG G4[Golgi] -> KLMA 10498 M8 GNG G4 mature[Golgi] in the Golgi. KLMA_10498_M8_GNG_G4 Mature, no gene assigned.
- KLMA_10498_mature -> KLMA_10498_folding in the endoplasmic reticulum. KLMA_10498_M8_GNG_G4_mature_GLER3_final demand, no gene assigned.
- KLMA_10506_misf -> KLMA_10506_misf_G1 in the endoplasmic reticulum. KLMA_10506_ERAD2B, no gene assigned.
- KLMA_10506_misf_G1 -> KLMA_10506_misf_G2 in the endoplasmic reticulum. KLMA_10506_ER no real function3, no gene assigned.
- KLMA_10506_misf_G2 -> KLMA_10506_misf_G3 in the endoplasmic reticulum. KLMA_10506_ER no real function4, no gene assigned.
- KLMA_10506_misf_G3 -> KLMA_10506_misf_G4 in the endoplasmic reticulum. KLMA 10506 GPImisfoldII, no gene assigned.
- KLMA_10506_misf_G4 -> KLMA_10506_misf_G5 in the endoplasmic reticulum. KLMA_10506_Survaliancecplx formation of misfoled protein_Yos9p_Hrd3p_Hrd1p_Usa1p_Der1p, no gene assigned.
- KLMA 10506 misf G6 -> KLMA 10506 misfolding in the cytoplasm. KLMA 10506 ERAD sec Dsk2p Rad23p Uba1p complex, no gene assigned.
- KLMA 10506 misfolding -> KLMA 10506 subunit in the cytoplasm. KLMA_10506_degradation_misfolding_c, no gene assigned.
- 920 ATP + 920 H2O + KLMA 10506 subunit -> 920 H+ + 920 ADP + 920 phosphate + 43 L-glycine + 54 L-serine + 37 L-glutamate + 30 L-glutamine + 28 L-aspartate + 50 L-alanine + 34 L-asparagine + 37 L-arginine + 43 L-threonine + 3 L-cysteine + 7 L-tryptophan + 21 L-methionine + 80 L-leucine + 47 L-valine + 52 L-isoleucine + 49 L-lysine + 29 L-proline + 12 L-histidine + 38 L-phenylalanine + 15 L-tyrosine in the cytoplasm. r_KLMA_10506_subunit_degradation, no gene assigned.
- KLMA_10506_misf -> KLMA_10506_misf2 in the endoplasmic reticulum. KLMA_10506_cycle_accumulation, no gene assigned.
- KLMA_10506[Golgi] -> KLMA 10506 mature[Golgi] in the Golgi. KLMA_10506 Mature, no gene assigned.
- KLMA_10508_M9_misf -> KLMA_10508_M9_misf_G1 in the endoplasmic reticulum. KLMA 10508 M9 ERAD2B, no gene assigned.
- KLMA_10508_M9_misf_G3 -> KLMA_10508_M9_misf_G4 in the endoplasmic reticulum. KLMA 10508 M9 GPImisfoldII, no gene assigned.
- KLMA_10508_M9_misf_G4 -> KLMA_10508_M9_misf_G5 in the endoplasmic reticulum. KLMA_10508_M9_Survaliancecplx formation of misfoled protein_Yos9p_Hrd3p_Hrd1p_Usa1p_Der1p, no gene assigned.
- KLMA 10508 misfolding -> KLMA 10508 subunit in the cytoplasm. KLMA_10508_degradation_misfolding_c, no gene assigned.
- 737 ATP + 737 H2O + KLMA 10508 subunit -> 737 H+ + 737 ADP + 737 phosphate + 28 L-glycine + 41 L-serine + 34 L-glutamate + 17 L-glutamine + 29 L-aspartate + 28 L-alanine + 33 L-asparagine + 37 L-arginine + 35 L-threonine + 11 L-cysteine + 8 L-tryptophan + 14 L-methionine + 65 L-leucine + 40 L-valine + 41 L-isoleucine + 26 L-lysine + 20 L-proline + 11 L-histidine + 26 L-phenylalanine + 24 L-tyrosine in the cytoplasm. r_KLMA_10508_subunit_degradation, no gene assigned.
- KLMA_10508_M9_misf -> KLMA_10508_M9_misf2 in the endoplasmic reticulum. KLMA 10508 M9 cycle accumulation, no gene assigned.
- GDP-alpha-D-mannose[Golgi] + KLMA 10508 M8[Golgi] -> GDP[Golgi] + KLMA 10508 M8 GNG G1[Golgi] in the Golgi. KLMA 10508 M8 GLNG Golgi N linked glycosylation I sec Och1p complex, no gene assigned.
- GDP-alpha-D-mannose[Golgi] + KLMA 10508 M8 GNG G1[Golgi] -> GDP[Golgi] + KLMA 10508 M8 GNG G2[Golgi] in the Golgi. KLMA 10508 M8 GLNG Golgi N linked glycosylation II sec MPOLI complex, no gene assigned.
- 7.8 GDP-alpha-D-mannose[Golgi] + KLMA 10508 M8 GNG G2[Golgi] -> 7.8 GDP[Golgi] + KLMA 10508 M8 GNG G3[Golgi] in the Golgi. KLMA 10508 M8 GLNG Golgi N linked glycosylation III sec MPoLII complex, no gene assigned.
- GDP-alpha-D-mannose[Golgi] + KLMA 10508 M8 GNG G3[Golgi] -> GDP[Golgi] + KLMA 10508 M8 GNG G4[Golgi] in the Golgi. KLMA 10508 M8 GLNG Golgi N linked glycosylation II sec Mnn1p Mnn2p Mnn5p complex, no gene assigned.
- KLMA 10508 M8 GNG G4[Golgi] -> KLMA 10508 M8 GNG G4 mature[Golgi] in the Golgi. KLMA_10508_M8_GNG_G4 Mature, no gene assigned.
- KLMA_10508_mature -> KLMA_10508_folding in the endoplasmic reticulum. KLMA_10508_M8_GNG_G4_mature_GLER3_final demand, no gene assigned.
- KLMA_10516_M9_misf -> KLMA_10516_M9_misf_G1 in the endoplasmic reticulum. KLMA 10516 M9 ERAD2B, no gene assigned.
- KLMA_10516_M9_misf_G3 -> KLMA_10516_M9_misf_G4 in the endoplasmic reticulum. KLMA 10516 M9 GPImisfoldII, no gene assigned.
- KLMA_10516_M9_misf_G4 -> KLMA_10516_M9_misf_G5 in the endoplasmic reticulum. KLMA_10516_M9_Survaliancecplx formation of misfoled protein_Yos9p_Hrd3p_Hrd1p_Usa1p_Der1p, no gene assigned.
- KLMA 10516 misfolding -> KLMA 10516 subunit in the cytoplasm. KLMA_10516_degradation_misfolding_c, no gene assigned.
- 436 ATP + 436 H2O + KLMA 10516 subunit -> 436 H+ + 436 ADP + 436 phosphate + 47 L-glycine + 37 L-serine + 6 L-glutamate + 7 L-glutamine + 26 L-aspartate + 13 L-alanine + 28 L-asparagine + 5 L-arginine + 28 L-threonine + 8 L-cysteine + 5 L-tryptophan + 2 L-methionine + 17 L-leucine + 37 L-valine + 20 L-isoleucine + 21 L-lysine + 7 L-proline + 6 L-histidine + 10 L-phenylalanine + 7 L-tyrosine in the cytoplasm. r_KLMA_10516_subunit_degradation, no gene assigned.
- KLMA_10516_M9_misf -> KLMA_10516_M9_misf2 in the endoplasmic reticulum. KLMA 10516 M9 cycle accumulation, no gene assigned.
- GDP-alpha-D-mannose[Golgi] + KLMA 10516 M8[Golgi] -> GDP[Golgi] + KLMA 10516 M8 GNG G1[Golgi] in the Golgi. KLMA 10516 M8 GLNG Golgi N linked glycosylation I sec Och1p complex, no gene assigned.
- GDP-alpha-D-mannose[Golgi] + KLMA 10516 M8 GNG G1[Golgi] -> GDP[Golgi] + KLMA 10516 M8 GNG G2[Golgi] in the Golgi. KLMA 10516 M8 GLNG Golgi N linked glycosylation II sec MPOLI complex, no gene assigned.
- 7.8 GDP-alpha-D-mannose[Golgi] + KLMA 10516 M8 GNG G2[Golgi] -> 7.8 GDP[Golgi] + KLMA 10516 M8 GNG G3[Golgi] in the Golgi. KLMA 10516 M8 GLNG Golgi N linked glycosylation III sec MPoLII complex, no gene assigned.
- GDP-alpha-D-mannose[Golgi] + KLMA 10516 M8 GNG G3[Golgi] -> GDP[Golgi] + KLMA 10516 M8 GNG G4[Golgi] in the Golgi. KLMA 10516 M8 GLNG Golgi N linked glycosylation II sec Mnn1p Mnn2p Mnn5p complex, no gene assigned.
- KLMA 10516 M8 GNG G4[Golgi] -> KLMA 10516 M8 GNG G4 mature[Golgi] in the Golgi. KLMA_10516_M8_GNG_G4 Mature, no gene assigned.
- KLMA_10518_OG_M1_M9_misf -> KLMA_10518_OG_M1_M9_misf_G1 in the endoplasmic reticulum. KLMA 10518 OG M1 M9 ERAD2B, no gene assigned.
- KLMA_10518_OG_M1_M9_misf_G3 -> KLMA_10518_OG_M1_M9_misf_G4 in the endoplasmic reticulum. KLMA 10518 OG M1 M9 GPImisfoldII, no gene assigned.
- KLMA_10518_OG_M1_M9_misf_G4 -> KLMA_10518_OG_M1_M9_misf_G5 in the endoplasmic reticulum. KLMA_10518_OG_M1_M9_Survaliancecplx formation of misfoled protein_Yos9p_Hrd3p_Hrd1p_Usa1p_Der1p, no gene assigned.
- KLMA 10518 misfolding -> KLMA 10518 subunit in the cytoplasm. KLMA_10518_degradation_misfolding_c, no gene assigned.
- 700 ATP + 700 H2O + KLMA 10518 subunit -> 700 H+ + 700 ADP + 700 phosphate + 40 L-glycine + 54 L-serine + 17 L-glutamate + 17 L-glutamine + 41 L-aspartate + 27 L-alanine + 50 L-asparagine + 12 L-arginine + 39 L-threonine + L-cysteine + 15 L-tryptophan + 6 L-methionine + 33 L-leucine + 38 L-valine + 21 L-isoleucine + 23 L-lysine + 26 L-proline + 13 L-histidine + 36 L-phenylalanine + 31 L-tyrosine in the cytoplasm. r_KLMA_10518_subunit_degradation, no gene assigned.
- KLMA_10518_OG_M1_M9_misf -> KLMA_10518_OG_M1_M9_misf2 in the endoplasmic reticulum. KLMA 10518 OG M1 M9 cycle accumulation, no gene assigned.
- 12 GDP-alpha-D-mannose[Golgi] + KLMA 10518 OG M1 M8[Golgi] -> 12 GDP[Golgi] + KLMA 10518 OG M1 M8 GNG G1[Golgi] in the Golgi. KLMA 10518 OG M1 M8 GLNG Golgi N linked glycosylation I sec Och1p complex, no gene assigned.
- 12 GDP-alpha-D-mannose[Golgi] + KLMA 10518 OG M1 M8 GNG G1[Golgi] -> 12 GDP[Golgi] + KLMA 10518 OG M1 M8 GNG G2[Golgi] in the Golgi. KLMA 10518 OG M1 M8 GLNG Golgi N linked glycosylation II sec MPOLI complex, no gene assigned.
- 93.6 GDP-alpha-D-mannose[Golgi] + KLMA 10518 OG M1 M8 GNG G2[Golgi] -> 93.6 GDP[Golgi] + KLMA 10518 OG M1 M8 GNG G3[Golgi] in the Golgi. KLMA 10518 OG M1 M8 GLNG Golgi N linked glycosylation III sec MPoLII complex, no gene assigned.
- 12 GDP-alpha-D-mannose[Golgi] + KLMA 10518 OG M1 M8 GNG G3[Golgi] -> 12 GDP[Golgi] + KLMA 10518 OG M1 M8 GNG G4[Golgi] in the Golgi. KLMA 10518 OG M1 M8 GLNG Golgi N linked glycosylation II sec Mnn1p Mnn2p Mnn5p complex, no gene assigned.
- 3 GDP-alpha-D-mannose[Golgi] + KLMA 10518 OG M1 M8 GNG G4[Golgi] -> 3 GDP[Golgi] + KLMA 10518 OG M1 M8 GNG G4 GOG G1[Golgi] in the Golgi. KLMA 10518 OG M1 M8 GNG G4 GLOG Golgi O linked manosylation I sec Kre2p ktr1p ktr3p complex, no gene assigned.
- 2 GDP-alpha-D-mannose[Golgi] + KLMA 10518 OG M1 M8 GNG G4 GOG G1[Golgi] -> 2 GDP[Golgi] + KLMA 10518 OG M1 M8 GNG G4 GOG G2[Golgi] in the Golgi. KLMA 10518 OG M1 M8 GNG G4 GLOG Golgi O linked manosylation II sec Mnn1p complex, no gene assigned.
- KLMA 10518 OG M1 M8 GNG G4 GOG G2[Golgi] -> KLMA 10518 OG M1 M8 GNG G4 GOG G2 mature[Golgi] in the Golgi. KLMA_10518_OG_M1_M8_GNG_G4_GOG_G2 Mature, no gene assigned.
- KLMA_10519_misf -> KLMA_10519_misf_G1 in the endoplasmic reticulum. KLMA_10519_ERAD2B, no gene assigned.
- KLMA_10519_misf_G1 -> KLMA_10519_misf_G2 in the endoplasmic reticulum. KLMA_10519_ER no real function3, no gene assigned.
- KLMA_10519_misf_G2 -> KLMA_10519_misf_G3 in the endoplasmic reticulum. KLMA_10519_ER no real function4, no gene assigned.
- KLMA_10519_misf_G3 -> KLMA_10519_misf_G4 in the endoplasmic reticulum. KLMA 10519 GPImisfoldII, no gene assigned.
- KLMA_10519_misf_G4 -> KLMA_10519_misf_G5 in the endoplasmic reticulum. KLMA_10519_Survaliancecplx formation of misfoled protein_Yos9p_Hrd3p_Hrd1p_Usa1p_Der1p, no gene assigned.
- KLMA 10519 misf G6 -> KLMA 10519 misfolding in the cytoplasm. KLMA 10519 ERAD sec Dsk2p Rad23p Uba1p complex, no gene assigned.
- KLMA 10519 misfolding -> KLMA 10519 subunit in the cytoplasm. KLMA_10519_degradation_misfolding_c, no gene assigned.
- 759 ATP + 759 H2O + KLMA 10519 subunit -> 759 H+ + 759 ADP + 759 phosphate + 33 L-glycine + 52 L-serine + 17 L-glutamate + 18 L-glutamine + 17 L-aspartate + 49 L-alanine + 10 L-asparagine + 23 L-arginine + 39 L-threonine + 7 L-cysteine + 19 L-tryptophan + 14 L-methionine + 60 L-leucine + 56 L-valine + 49 L-isoleucine + 24 L-lysine + 20 L-proline + 13 L-histidine + 37 L-phenylalanine + 28 L-tyrosine in the cytoplasm. r_KLMA_10519_subunit_degradation, no gene assigned.
- KLMA_10519_misf -> KLMA_10519_misf2 in the endoplasmic reticulum. KLMA_10519_cycle_accumulation, no gene assigned.
- KLMA_10519[Golgi] -> KLMA 10519 mature[Golgi] in the Golgi. KLMA_10519 Mature, no gene assigned.
- KLMA_10527_OG_M1_M9_misf -> KLMA_10527_OG_M1_M9_misf_G1 in the endoplasmic reticulum. KLMA 10527 OG M1 M9 ERAD2B, no gene assigned.
- KLMA_10527_OG_M1_M9_misf_G3 -> KLMA_10527_OG_M1_M9_misf_G4 in the endoplasmic reticulum. KLMA 10527 OG M1 M9 GPImisfoldII, no gene assigned.
- KLMA_10527_OG_M1_M9_misf_G4 -> KLMA_10527_OG_M1_M9_misf_G5 in the endoplasmic reticulum. KLMA_10527_OG_M1_M9_Survaliancecplx formation of misfoled protein_Yos9p_Hrd3p_Hrd1p_Usa1p_Der1p, no gene assigned.
- KLMA 10527 misfolding -> KLMA 10527 subunit in the cytoplasm. KLMA_10527_degradation_misfolding_c, no gene assigned.
- 445 ATP + 445 H2O + KLMA 10527 subunit -> 445 H+ + 445 ADP + 445 phosphate + 13 L-glycine + 20 L-serine + 23 L-glutamate + 36 L-glutamine + 28 L-aspartate + 15 L-alanine + 23 L-asparagine + 14 L-arginine + 16 L-threonine + 2 L-cysteine + 7 L-methionine + 41 L-leucine + 19 L-valine + 18 L-isoleucine + 29 L-lysine + 12 L-proline + 5 L-histidine + 17 L-phenylalanine + 6 L-tyrosine in the cytoplasm. r_KLMA_10527_subunit_degradation, no gene assigned.
- KLMA_10527_OG_M1_M9_misf -> KLMA_10527_OG_M1_M9_misf2 in the endoplasmic reticulum. KLMA 10527 OG M1 M9 cycle accumulation, no gene assigned.
- GDP-alpha-D-mannose[Golgi] + KLMA 10527 OG M1 M8[Golgi] -> GDP[Golgi] + KLMA 10527 OG M1 M8 GNG G1[Golgi] in the Golgi. KLMA 10527 OG M1 M8 GLNG Golgi N linked glycosylation I sec Och1p complex, no gene assigned.
- GDP-alpha-D-mannose[Golgi] + KLMA 10527 OG M1 M8 GNG G1[Golgi] -> GDP[Golgi] + KLMA 10527 OG M1 M8 GNG G2[Golgi] in the Golgi. KLMA 10527 OG M1 M8 GLNG Golgi N linked glycosylation II sec MPOLI complex, no gene assigned.
- 7.8 GDP-alpha-D-mannose[Golgi] + KLMA 10527 OG M1 M8 GNG G2[Golgi] -> 7.8 GDP[Golgi] + KLMA 10527 OG M1 M8 GNG G3[Golgi] in the Golgi. KLMA 10527 OG M1 M8 GLNG Golgi N linked glycosylation III sec MPoLII complex, no gene assigned.
- GDP-alpha-D-mannose[Golgi] + KLMA 10527 OG M1 M8 GNG G3[Golgi] -> GDP[Golgi] + KLMA 10527 OG M1 M8 GNG G4[Golgi] in the Golgi. KLMA 10527 OG M1 M8 GLNG Golgi N linked glycosylation II sec Mnn1p Mnn2p Mnn5p complex, no gene assigned.
- 3 GDP-alpha-D-mannose[Golgi] + KLMA 10527 OG M1 M8 GNG G4[Golgi] -> 3 GDP[Golgi] + KLMA 10527 OG M1 M8 GNG G4 GOG G1[Golgi] in the Golgi. KLMA 10527 OG M1 M8 GNG G4 GLOG Golgi O linked manosylation I sec Kre2p ktr1p ktr3p complex, no gene assigned.
- 2 GDP-alpha-D-mannose[Golgi] + KLMA 10527 OG M1 M8 GNG G4 GOG G1[Golgi] -> 2 GDP[Golgi] + KLMA 10527 OG M1 M8 GNG G4 GOG G2[Golgi] in the Golgi. KLMA 10527 OG M1 M8 GNG G4 GLOG Golgi O linked manosylation II sec Mnn1p complex, no gene assigned.
- KLMA 10527 OG M1 M8 GNG G4 GOG G2[Golgi] -> KLMA 10527 OG M1 M8 GNG G4 GOG G2 mature[Golgi] in the Golgi. KLMA_10527_OG_M1_M8_GNG_G4_GOG_G2 Mature, no gene assigned.
- KLMA_10532_misf -> KLMA_10532_misf_G1 in the endoplasmic reticulum. KLMA_10532_ERAD2B, no gene assigned.
- KLMA_10532_misf_G1 -> KLMA_10532_misf_G2 in the endoplasmic reticulum. KLMA_10532_ER no real function3, no gene assigned.
- KLMA_10532_misf_G2 -> KLMA_10532_misf_G3 in the endoplasmic reticulum. KLMA_10532_ER no real function4, no gene assigned.
- KLMA_10532_misf_G3 -> KLMA_10532_misf_G4 in the endoplasmic reticulum. KLMA 10532 GPImisfoldII, no gene assigned.
- KLMA_10532_misf_G4 -> KLMA_10532_misf_G5 in the endoplasmic reticulum. KLMA_10532_Survaliancecplx formation of misfoled protein_Yos9p_Hrd3p_Hrd1p_Usa1p_Der1p, no gene assigned.
- KLMA 10532 misf G6 -> KLMA 10532 misfolding in the cytoplasm. KLMA 10532 ERAD sec Dsk2p Rad23p Uba1p complex, no gene assigned.
- KLMA 10532 misfolding -> KLMA 10532 subunit in the cytoplasm. KLMA_10532_degradation_misfolding_c, no gene assigned.
- 768 ATP + 768 H2O + KLMA 10532 subunit -> 768 H+ + 768 ADP + 768 phosphate + 52 L-glycine + 53 L-serine + 22 L-glutamate + 10 L-glutamine + 23 L-aspartate + 36 L-alanine + 17 L-asparagine + 25 L-arginine + 24 L-threonine + 12 L-cysteine + 14 L-tryptophan + 17 L-methionine + 62 L-leucine + 55 L-valine + 57 L-isoleucine + 27 L-lysine + 20 L-proline + 11 L-histidine + 38 L-phenylalanine + 17 L-tyrosine in the cytoplasm. r_KLMA_10532_subunit_degradation, no gene assigned.
- KLMA_10532_misf -> KLMA_10532_misf2 in the endoplasmic reticulum. KLMA_10532_cycle_accumulation, no gene assigned.
- KLMA_10532[Golgi] -> KLMA 10532 mature[Golgi] in the Golgi. KLMA_10532 Mature, no gene assigned.
- KLMA_10545_M9_misf -> KLMA_10545_M9_misf_G1 in the endoplasmic reticulum. KLMA 10545 M9 ERAD2B, no gene assigned.
- KLMA_10545_M9_misf_G3 -> KLMA_10545_M9_misf_G4 in the endoplasmic reticulum. KLMA 10545 M9 GPImisfoldII, no gene assigned.
- KLMA_10545_M9_misf_G4 -> KLMA_10545_M9_misf_G5 in the endoplasmic reticulum. KLMA_10545_M9_Survaliancecplx formation of misfoled protein_Yos9p_Hrd3p_Hrd1p_Usa1p_Der1p, no gene assigned.
- KLMA 10545 misfolding -> KLMA 10545 subunit in the cytoplasm. KLMA_10545_degradation_misfolding_c, no gene assigned.
- 695 ATP + 695 H2O + KLMA 10545 subunit -> 695 H+ + 695 ADP + 695 phosphate + 46 L-glycine + 47 L-serine + 23 L-glutamate + 17 L-glutamine + 17 L-aspartate + 38 L-alanine + 21 L-asparagine + 13 L-arginine + 25 L-threonine + 10 L-cysteine + 12 L-tryptophan + 18 L-methionine + 46 L-leucine + 47 L-valine + 45 L-isoleucine + 27 L-lysine + 23 L-proline + 8 L-histidine + 36 L-phenylalanine + 17 L-tyrosine in the cytoplasm. r_KLMA_10545_subunit_degradation, no gene assigned.
- KLMA_10545_M9_misf -> KLMA_10545_M9_misf2 in the endoplasmic reticulum. KLMA 10545 M9 cycle accumulation, no gene assigned.